Starch and sucrose metabolism in Streptomyces sp. PAMC26508
Subsystem of Path2Models BMID000000142637, a genome-scale metabolic model of Streptomyces sp. PAMC26508. It holds 26 reactions and 40 genes.
The model assigns no subsystems; reactions are grouped by the KEGG pathway of their KEGG reaction, so a group may be only a fragment of its pathway. Arrows are two-way because the pipeline did not curate directions.

- beta-D-fructofuranose 6-phosphate(2-) <=> alpha-D-glucose 6-phosphate(2-) in the intracellular. alpha-D-Glucose 6-phosphate ketol-isomerase (EC 5.3.1.9), encoded by F750_1798.
- alpha-D-glucose 6-phosphate(2-) <=> alpha-D-glucose 1-phosphate(2-) in the intracellular. alpha-D-Glucose 1-phosphate 1,6-phosphomutase (EC 5.4.2.10, 5.4.2.2, 5.4.2.5, 5.4.2.6, 5.4.2.8), encoded by F750_0596.
- H(+) + diphosphate(3-) + UDP-D-glucose(2-) <=> H(+) + UTP (3-) + alpha-D-glucose 1-phosphate(2-) in the intracellular. UTP:alpha-D-glucose-1-phosphate uridylyltransferase (EC 2.7.7.9), encoded by F750_3033.
- linear maltodextrin + alpha-D-glucose 1-phosphate(2-) <=> starch + phosphate in the intracellular. 1,4-alpha-D-Glucan:orthophosphate alpha-D-glucosyltransferase (EC 2.4.1.1), encoded by F750_4939.
- linear maltodextrin <=> starch in the intracellular. 1,4-alpha-D-Glucan:1,4-alpha-D-glucan 6-alpha-D-(1,4-alpha-D-glucano)-transferase (EC 2.4.1.18), encoded by F750_4933.
- starch <=> starch + H2O in the intracellular. 1,4-alpha-D-Glucan glucanohydrolase (EC 3.2.1.1), encoded by F750_2074 or F750_4936.
- alpha,alpha-trehalose <=> starch in the intracellular. R09995, encoded by F750_4946 or F750_5662 or F750_5667 or F750_5668.
- H(+) + alpha-D-glucose 6-phosphate(2-) + ADP <=> ATP + alpha-D-glucose in the intracellular. ATP:alpha-D-glucose 6-phosphotransferase (EC 2.7.1.1, 2.7.1.2), encoded by F750_0825 or F750_1990 or F750_3996 or F750_5716 or F750_5834 or F750_4594.
- sucrose + H2O <=> beta-D-fructofuranose + alpha-D-glucose in the intracellular. sucrose alpha-glucohydrolase (EC 3.2.1.20, 3.2.1.21, 3.2.1.22, 3.2.1.26, 3.2.1.48), encoded by F750_0652 or F750_1140 or F750_2087.
- H2O + D-glucoside <=> a primary alcohol + alpha-D-glucose in the intracellular. D-Glucoside glucohydrolase (EC 3.2.1.21), encoded by F750_0171 or F750_0850 or F750_2592 or F750_5015 or F750_5032 or F750_6097.
- maltose + H2O <=> 2 alpha-D-glucose in the intracellular. maltose glucohydrolase (EC 3.2.1.20), encoded by F750_0652 or F750_1140 or F750_2087 or F750_2482.
- H2O + alpha-D-glucose 6-phosphate(2-) <=> phosphate + alpha-D-glucose in the intracellular. alpha-D-Glucose 6-phosphate phosphohydrolase (EC 3.1.3.9), encoded by F750_0825 or F750_1990 or F750_3996 or F750_4594 or F750_5716 or F750_5834.
- H(+) + ADP + beta-D-fructofuranose 6-phosphate(2-) <=> beta-D-fructofuranose + ATP in the intracellular. ATP:D-fructose 6-phosphotransferase (EC 2.7.1.1, 2.7.1.4), encoded by F750_0646 or F750_0696.
- H(+) + UDP + alpha,alpha-trehalose 6-phosphate(2-) <=> alpha-D-glucose 6-phosphate(2-) + UDP-D-glucose(2-) in the intracellular. UDPglucose:D-glucose-6-phosphate 1-alpha-D-glucosyltransferase (EC 2.4.1.15), encoded by F750_4000.
- H2O + UDP-D-glucose(2-) + 2 NAD(+) <=> 3 H(+) + 2 NADH(2-) + UDP-alpha-D-glucuronate(3-) in the intracellular. UDP-glucose:NAD+ 6-oxidoreductase (EC 1.1.1.22), encoded by F750_2883.
- H2O + a pectin <=> methanol + Pectate in the intracellular. Pectin pectylhydrolase (EC 3.1.1.11), encoded by F750_1750 or F750_6087.
- H2O + alpha,alpha-trehalose 6-phosphate(2-) <=> alpha,alpha-trehalose + phosphate in the intracellular. Trehalose-6-phosphate phosphohydrolase (EC 3.1.3.12), encoded by F750_3999.
- 2 H(+) + alpha,alpha-trehalose 6-phosphate(2-) + Protein histidine <=> alpha,alpha-trehalose + Protein N(pi)-phospho-L-histidine in the intracellular. R02780 (EC 2.7.1.69), encoded by F750_1136.
- 2 H(+) + maltose 6'-phosphate(2-) + Protein histidine <=> maltose + Protein N(pi)-phospho-L-histidine in the intracellular. Protein-N(pai)-phosphohistidine:sugar N(pai)-phosphotransferase (EC 2.7.1.69), encoded by F750_0909 or F750_1136.
- maltose <=> D-glucopyranose + linear maltodextrin in the intracellular. 1,4-alpha-D-Glucan:1,4-alpha-D-glucan 4-alpha-D-glycosyltransferase (EC 2.4.1.25), encoded by F750_2482 or F750_0652 or F750_1140 or F750_2087.
- linear maltodextrin + phosphate <=> alpha-maltose 1-phosphate + linear maltodextrin in the intracellular. alpha-maltose 1-phosphate:(1->4)-alpha-D-glucan 4-alpha-D-maltosyltransferase (EC 2.4.99.16), encoded by F750_4937.
- H(+) + alpha-maltose 1-phosphate + ADP <=> maltose + ATP in the intracellular. ATP:alpha-maltose 1-phosphotransferase (EC 2.7.1.175), encoded by F750_4934.
- alpha,alpha-trehalose <=> maltose in the intracellular. Maltose alpha-D-glucosylmutase (EC 5.4.99.16, 5.4.99.6), encoded by F750_4936.
- H2O + Cellulose <=> beta-D-glucose + Cellulose in the intracellular. 1,4-beta-D-Glucan glucohydrolase (EC 3.2.1.21), encoded by F750_0171 or F750_0850 or F750_2592 or F750_5015 or F750_5032 or F750_6097.
- H2O + cellobiose <=> 2 beta-D-glucose in the intracellular. cellobiose glucohydrolase (EC 3.2.1.21), encoded by F750_0171 or F750_0850 or F750_2592 or F750_5015 or F750_5032 or F750_6097.
- H2O + Cellulose <=> cellobiose + Cellulose in the intracellular. 1,4-(1,3;1,4)-beta-D-Glucan 4-glucanohydrolase (EC 3.2.1.4, 3.2.1.91), encoded by F750_5063 or F750_6288.

Genes: F750_1798, F750_0596, F750_0825, F750_1990, F750_3996, F750_5716, F750_5834, F750_4594, F750_3033, F750_2883, F750_1750, F750_6087, F750_0646, F750_0696, F750_0171, F750_0850, F750_2592, F750_5015, F750_5032, F750_6097, F750_0652, F750_1140, F750_2087, F750_5063, F750_6288, F750_4000, F750_4933, F750_3999, F750_2074, F750_4936, F750_2482, F750_4939, F750_1136, F750_0909, F750_4934, F750_4937, F750_4946, F750_5662, F750_5667, F750_5668